Model Exported from COBRA Toolbox (emilpaulitz/PCM): MetaCyc:glycolysis IV
Organism: an organism or community that the file does not name
8 reactions and 26 genes.

- 2-Phosphoglycerate <=> H2O, water + Phosphoenolpyruvate in the chloroplast. 2-phospho-D-glycerate hydro-lyase (phosphoenolpyruvate-forming) (EC 4.2.1.11), encoded by LOC104421210 or lcl_NC_052613.1_prot_XP_010031396.2_755.
- Adenosine 5-diphosphate + Phosphoenolpyruvate + H+, proton => Adenosine 5-triphosphate + Pyruvate in the chloroplast. Pyr kinase (EC 2.7.1.40), encoded by (At1g32440 and lcl_NC_052619.1_prot_XP_010069412.1_627) or (lcl_NC_052619.1_prot_XP_010069412.1_627 and lcl_NC_052612.1_prot_XP_010059956.2_3491).
- Adenosine 5-triphosphate + H+, proton + D-Fructose 6-phosphate => Adenosine 5-diphosphate + Fructose 1,6-bisphosphate in the chloroplast. ATP:D-fructose-6-phosphate 1-phosphotransferase (EC 2.7.1.11), encoded by LOC104418330 or LOC104449962 or lcl_NC_052620.1_prot_XP_010027951.2_647.
- Adenosine 5-triphosphate + 3-Phosphoglycerate <=> Adenosine 5-diphosphate + 3-Phospho-D-glyceroyl phosphate in the chloroplast. ATP:3-phospho-D-glycerate 1-phosphotransferase (EC 2.7.2.3), encoded by LOC104448686 or lcl_NC_052617.1_prot_XP_010060861.1_1348 or lcl_NC_052617.1_prot_XP_010064085.2_5024.
- NAD+ + Orthophosphate + Glyceraldehyde 3-phosphate <=> NADH + H+, proton + 3-Phospho-D-glyceroyl phosphate in the chloroplast. D-glyceraldehyde-3-phosphate:NAD+ oxidoreductase (phosphorylating) (EC 1.2.1.12, 1.2.1.59), encoded by LOC104451034.
- Fructose 1,6-bisphosphate <=> 4 H+, proton + Dihydroxyacetone phosphate + Glyceraldehyde 3-phosphate in the chloroplast. D-fructose-1,6-bisphosphate D-glyceraldehyde-3-phosphate-lyase (glycerone-phosphate-forming) (EC 4.1.2.13), encoded by LOC104418880 or LOC104433167 or LOC104453379 or lcl_NC_052613.1_prot_XP_010044133.2_3531 or lcl_NC_052618.1_prot_XP_010066215.2_1634 or lcl_NC_052620.1_prot_XP_010028648.1_1532.
- Glyceraldehyde 3-phosphate <=> Dihydroxyacetone phosphate in the chloroplast. D-glyceraldehyde-3-phosphate aldose-ketose-isomerase (EC 5.3.1.1), encoded by LOC104418911 or lcl_NC_052620.1_prot_XP_010028689.1_1573.
- 2-Phosphoglycerate <=> 3-Phosphoglycerate in the chloroplast. D-phosphoglycerate 2,3-phosphomutase (EC 5.4.2.11, 5.4.2.12), encoded by LOC104448078 or LOC104449387 or lcl_NC_052617.1_prot_XP_010061820.2_2471 or lcl_NC_052617.1_prot_XP_010061821.2_2472 or lcl_NC_052617.1_prot_XP_010061825.2_2470 or lcl_NC_052622.1_prot_XP_010060165.2_3072.

Genes: LOC104421210, lcl_NC_052613.1_prot_XP_010031396.2_755, LOC104418330, LOC104449962, lcl_NC_052620.1_prot_XP_010027951.2_647, LOC104418911, lcl_NC_052620.1_prot_XP_010028689.1_1573, LOC104451034, LOC104418880, LOC104433167, LOC104453379, lcl_NC_052613.1_prot_XP_010044133.2_3531, lcl_NC_052618.1_prot_XP_010066215.2_1634, lcl_NC_052620.1_prot_XP_010028648.1_1532, LOC104448686, lcl_NC_052617.1_prot_XP_010060861.1_1348, lcl_NC_052617.1_prot_XP_010064085.2_5024, LOC104448078, LOC104449387, lcl_NC_052617.1_prot_XP_010061820.2_2471, lcl_NC_052617.1_prot_XP_010061821.2_2472, lcl_NC_052617.1_prot_XP_010061825.2_2470, lcl_NC_052622.1_prot_XP_010060165.2_3072, At1g32440, lcl_NC_052619.1_prot_XP_010069412.1_627, lcl_NC_052612.1_prot_XP_010059956.2_3491